GCA_001729785.1 (dienerlab/2026_strain_course): glyoxylate cycle
Organism: an organism or community that the file does not name
14 reactions and 6 genes.

1. 3-(3,5-Diiodo-4-hydroxyphenyl)lactate:NAD+ oxidoreductase (rxn02459_c0), EC 1.1.1.37
   NAD + 3-(3,5-Diiodo-4-hydroxyphenyl)lactate <-> H+ + NADH + 3,5-Diiodo-4-hydroxyphenylpyruvate  (cytosol)
   Genes: CP017183_1_3853

2. (S)-malate:NAD+ oxidoreductase (rxn00248_c0), EC 1.1.1.37
   NAD + L-Malate <-> H+ + NADH + Oxaloacetate  (cytosol)
   Genes: CP017183_1_3853

3. acetyl-CoA:oxaloacetate C-acetyltransferase (thioester-hydrolysing) (rxn00256_c0), EC 2.3.3.3, 2.3.3.16, 2.3.3.1
   H2O + Acetyl-CoA + Oxaloacetate -> H+ + CoA + Citrate  (cytosol)
   Genes: CP017183_1_1233

4. citrate hydroxymutase (rxn00973_c0), EC 4.2.1.3
   Citrate <-> Isocitrate  (cytosol)
   Genes: CP017183_1_2385 or CP017183_1_733

5. isocitrate glyoxylate-lyase (succinate-forming) (rxn00336_c0), EC 4.1.3.1
   Isocitrate <-> Glyoxalate + Succinate  (cytosol)
   Genes: CP017183_1_262

6. isocitrate glyoxylate-lyase (succinate-forming) (rxn15045_c0), EC 4.1.3.1
   D-threo-Isocitric acid <-> Glyoxalate + Succinate  (cytosol)
   Genes: CP017183_1_262

7. isocitrate glyoxylate-lyase (succinate-forming) (rxn15046_c0), EC 4.1.3.1
   D-erythro-Isocitric acid <-> Glyoxalate + Succinate  (cytosol)
   Genes: CP017183_1_262

8. acetyl-CoA:glyoxylate C-acetyltransferase (thioester-hydrolysing, carboxymethyl-forming) (rxn00330_c0), EC 2.3.3.9
   H2O + Glyoxalate + Acetyl-CoA -> H+ + CoA + L-Malate  (cytosol)
   Genes: CP017183_1_261

9. isocitrate hydro-lyase (cis-aconitate-forming) (rxn01388_c0), EC 4.2.1.3
   Isocitrate <-> H2O + cis-Aconitate  (cytosol)
   Genes: CP017183_1_2385 or CP017183_1_733

10. citrate hydro-lyase (cis-aconitate-forming) (rxn00974_c0), EC 4.2.1.3
   Citrate <-> H2O + cis-Aconitate  (cytosol)
   Genes: CP017183_1_2385 or CP017183_1_733

11. isocitrate hydro-lyase (cis-aconitate-forming) (rxn15280_c0), EC 4.2.1.3
   D-threo-Isocitric acid <-> H2O + cis-Aconitate  (cytosol)
   Genes: CP017183_1_2385 or CP017183_1_733

12. isocitrate hydro-lyase (cis-aconitate-forming) (rxn15281_c0), EC 4.2.1.3
   D-erythro-Isocitric acid <-> H2O + cis-Aconitate  (cytosol)
   Genes: CP017183_1_2385 or CP017183_1_733

13. citrate hydroxymutase (rxn15171_c0), EC 4.2.1.3
   Citrate <-> D-threo-Isocitric acid  (cytosol)
   Genes: CP017183_1_2385 or CP017183_1_733

14. citrate hydroxymutase (rxn15172_c0), EC 4.2.1.3
   Citrate <-> D-erythro-Isocitric acid  (cytosol)
   Genes: CP017183_1_2385 or CP017183_1_733

Genes: CP017183_1_3853, CP017183_1_1233, CP017183_1_261, CP017183_1_262, CP017183_1_2385, CP017183_1_733